Path2Models BMID000000141535: Biotin metabolism
Organism: Sulfolobus islandicus (strain M.14.25 / Kamchatka #1)
5 reactions and 7 genes.
The model assigns no subsystems; reactions are grouped by the KEGG pathway of their KEGG reaction, so a group may be only a fragment of its pathway. Arrows are two-way because the pipeline did not curate directions.

1. Biotinyl-5'-AMP:apo-[carboxylase] ligase (AMP-forming) (MNXR48741_i), EC 6.3.4.10, 6.3.4.11, 6.3.4.15, 6.3.4.9
   H(+) + AMP + Holo-[carboxylase] ⇌ biotinyl-5'-AMP + Apo-[carboxylase]  (intracellular)
   Genes: M1425_RS07330
   KEGG R05145

2. biotin:CoA ligase (AMP-forming) (MNXR934_i), EC 6.2.1.11, 6.3.4.10, 6.3.4.11, 6.3.4.15, 6.3.4.9
   H(+) + ATP + biotin ⇌ diphosphate(3-) + biotinyl-5'-AMP  (intracellular)
   Genes: M1425_RS07330
   KEGG R01074

3. dethiobiotin:sulfur sulfurtransferase (MNXR59220_i), EC 2.8.1.6
   2 H(+) + dethiobiotin(1-) + 2 S-adenosyl-L-methionine + 2 e(-) + a sulfur acceptor ⇌ biotin + 2 5'-deoxyadenosine + 2 L-methionine zwitterion  (intracellular)
   Genes: M1425_RS05465
   KEGG R01078

4. 3-hydroxyglutaryl-[acp]-methyl-ester:NADP+ oxidoreductase (MNXR61368_i), EC 1.1.1.100
   H(+) + NADPH + 3-Ketoglutaryl-[acp] methyl ester ⇌ NADP(+) + 3-Hydroxyglutaryl-[acp] methyl ester  (intracellular)
   Genes: M1425_RS00420 or M1425_RS00490 or M1425_RS01440 or M1425_RS06155 or fabG
   KEGG R10116

5. 3-hydroxypimeloyl-[acp]-methyl-ester:NADP+ oxidoreductase (MNXR61372_i), EC 1.1.1.100
   H(+) + NADPH + 3-Ketopimeloyl-[acp] methyl ester ⇌ NADP(+) + 3-Hydroxypimeloyl-[acp] methyl ester  (intracellular)
   Genes: M1425_RS00420 or M1425_RS00490 or M1425_RS01440 or M1425_RS06155 or fabG
   KEGG R10120

Genes: M1425_RS07330, M1425_RS05465, M1425_RS00420, M1425_RS00490, M1425_RS01440, M1425_RS06155, fabG